One subsystem of PlantCoreMetabolism v2.0.0 (sshameer/Sorghum), a genome-scale metabolic model of an organism or community that the file does not name: 6 reactions.

- L-Glutamine + Chorismate <=> Pyruvate + L-Glutamate + H+ + Anthranilate in the plastid. ANTHRANSYN-RXN:Anthranilate synthase (EC 4.1.3.27), no gene assigned.
- 0.55 PPi + N-5-PHOSPHORIBOSYL-ANTHRANILATE + 0.65 H+ + 0.45 bPPI <=> 0.2 aPRPP + 0.8 PRPP + Anthranilate in the plastid. PRTRANS-RXN:Anthranilate phosphoribosyltransferase (EC 2.4.2.18), no gene assigned.
- N-5-PHOSPHORIBOSYL-ANTHRANILATE => CARBOXYPHENYLAMINO-DEOXYRIBULOSE-P in the plastid. PRAISOM-RXN:Phosphoribosylanthranilate isomerase (EC 5.3.1.24), no gene assigned.
- CARBOXYPHENYLAMINO-DEOXYRIBULOSE-P + H+ => H2O + CARBON-DIOXIDE + INDOLE-3-GLYCEROL-P in the plastid. IGPSYN-RXN:NIL (EC 4.1.1.48), no gene assigned.
- INDOLE-3-GLYCEROL-P <=> indol + Glyceraldehyde3-phosphate in the plastid. RXN0-2381:NIL (EC 4.1.2.-), no gene assigned.
- L-Serine + indol => L-Tryptophan + H2O in the plastid. RXN0-2382:NIL (EC 4.2.1.20), no gene assigned.

Subsystem: tryptophanbiosynthesis